De Novo Triacylglycerol Biosynthesis TG(22:2(13Z,16Z)/22:1(13Z)/22:5(7Z,10Z,13Z,16Z,19Z)) (SMP0025100, PW025975)

Organism: Homo sapiens
Category: Metabolite Pathway / Metabolic

Description:
A triglyceride (TG, triacylglycerol, TAG, or triacylglyceride) is an ester derived from glycerol and three fatty acids. Triglycerides are the main constituents of body fat in humans and other animals, as well as vegetable fat. They are also present in the blood to enable the bidirectional transference of adipose fat and blood glucose from the liver, and are a major component of human skin oils. (Wikipedia) De novo biosynthesis of triglycerides is also known as the phosphatidic acid pathway, and it is mainly associated with the liver and adipose tissue. All membrane-localized enzymes are coloured dark green in the image. First, dihydroxyacetone phosphate (or glycerone phosphate) from glycolysis is used by the cytosolic enzyme glycerol-3-phosphate dehydrogenase [NAD(+)] to synthesize sn-glycerol 3-phosphate. Second, the mitochondrial outer membrane enzyme glycerol-3-phosphate acyltransferase esterifies an acyl-group to the sn-1 position of sn-glycerol 3-phosphate to form 1-acyl-sn-glycerol 3-phosphate (lysophosphatidic acid or LPA). The next three steps are localized to the endoplasmic reticulum membrane. The enzyme 1-acyl-sn-glycerol-3-phosphate acyltransferase converts LPA into phosphatidic acid (1,2-diacyl-sn-glycerol 3-phosphate) by esterifying an acyl-group to the sn-2 position of the glycerol backbone. Next, magnesium-dependent phosphatidate phosphatase catalyzes the conversion of phosphatidic acid into diacylglycerol. Last, the enzyme diacylglycerol O-acyltransferase synthesizes triacylglycerol from diacylglycerol and a fatty acyl-CoA.

Proteins:
Glycerol-3-phosphate acyltransferase 1, mitochondrial (GPAM, Q9HCL2); Glycerol-3-phosphate dehydrogenase [NAD(+)], cytoplasmic (GPD1, P21695); 1-acyl-sn-glycerol-3-phosphate acyltransferase alpha (AGPAT1, Q99943); Diacylglycerol O-acyltransferase 1 (DGAT1, O75907); Phosphatidate phosphatase LPIN1 (LPIN1, Q14693)

Metabolites:
Clupanodonoyl-CoA; Coenzyme A; DG(22:2(13Z,16Z)/22:1(13Z)/0:0); Dihydroxyacetone phosphate; Docosadienoyl-CoA; Erucoyl-CoA; Glycerol 3-phosphate; Hydrogen Ion; LPA(22:2(13Z,16Z)/0:0); NAD; NADH; PA(22:2(13Z,16Z)/22:1(13Z)); Phosphate; TG(22:2(13Z,16Z)/22:1(13Z)/22:5(7Z,10Z,13Z,16Z,19Z)); Water

Steps:
1. NADH + Dihydroxyacetone phosphate + Hydrogen Ion => NAD + Glycerol 3-phosphate; enzyme: Glycerol-3-phosphate dehydrogenase [NAD(+)], cytoplasmic (GPD1)
2. Docosadienoyl-CoA + Glycerol 3-phosphate => Coenzyme A + LPA(22:2(13Z,16Z)/0:0); enzyme: Glycerol-3-phosphate acyltransferase 1, mitochondrial (GPAM)
3. LPA(22:2(13Z,16Z)/0:0) + Erucoyl-CoA => Coenzyme A + PA(22:2(13Z,16Z)/22:1(13Z)); enzyme: 1-acyl-sn-glycerol-3-phosphate acyltransferase alpha (AGPAT1)
4. Water + PA(22:2(13Z,16Z)/22:1(13Z)) => DG(22:2(13Z,16Z)/22:1(13Z)/0:0) + Phosphate; enzyme: Phosphatidate phosphatase LPIN1 (LPIN1)
5. Clupanodonoyl-CoA + DG(22:2(13Z,16Z)/22:1(13Z)/0:0) => Coenzyme A + TG(22:2(13Z,16Z)/22:1(13Z)/22:5(7Z,10Z,13Z,16Z,19Z)); enzyme: Diacylglycerol O-acyltransferase 1 (DGAT1)

Linked pathways:
Glycolysis via Dihydroxyacetone phosphate

References:
PMID 18238778, PMID 21873652, PMID 16214399, PMID 8944226, PMID 24549054, PMID 7772607, PMID 14702039, PMID 17974005